ATLASmodel_new (apachecolab/GEM-Generation-Pipeline): Reactions with no subsystem (part 138 of 453)
Organism: an organism or community that the file does not name
133845 reactions.

31943. R30508
   Orthophosphate + Testosterone acetate <=> Acetyl phosphate + Testosterone

31944. R30496
   Orthophosphate + Loganin pentaacetate <=> Acetyl phosphate + 7-Epiloganin tetraacetate

31945. R30498
   Acetyl phosphate + Salutaridinol <=> Orthophosphate + 7-O-Acetylsalutaridinol

31946. R28723
   L-Serine + 7-O-Acetylsalutaridinol <=> O-Acetyl-L-serine + Salutaridinol

31947. R29804
   Phenol + 7-O-Acetylsalutaridinol <=> Phenyl acetate + Salutaridinol

31948. R30690
   L-Homoserine + 7-O-Acetylsalutaridinol <=> O-Acetyl-L-homoserine + Salutaridinol

31949. R31043
   N-Acetylneuraminate + 7-O-Acetylsalutaridinol <=> N-Acetyl-7-O-acetylneuraminate + Salutaridinol

31950. R30974
   N-Acetylneuraminate + 2-Acetyl-1-alkyl-sn-glycero-3-phosphate <=> 1-Alkyl-sn-glycero-3-phosphate + N-Acetyl-7-O-acetylneuraminate

31951. R30148
   Diacylglycerol + 2-Acyl-1-alkyl-sn-glycero-3-phosphate <=> Triacylglycerol + 1-Alkyl-sn-glycero-3-phosphate

31952. R30397
   Cholesterol + 2-Acyl-1-alkyl-sn-glycero-3-phosphate <=> Cholesterol ester + 1-Alkyl-sn-glycero-3-phosphate

31953. R30394
   Cholesterol + O-1-Alk-1-enyl-2-acyl-sn-glycero-3-phosphoethanolamine <=> Cholesterol ester + 1-(1-Alkenyl)-sn-glycero-3-phosphoethanolamine

31954. R30399
   Cholesterol + Acyl1-monogalactosyl-diacylglycerol <=> Cholesterol ester + 1,2-Diacyl-3-beta-D-galactosyl-sn-glycerol

31955. R30400
   Cholesterol + Lysophospholipid <=> Cholesterol ester + Glycerophosphodiester

31956. R40515
   Cholesterol ester + Tricalcium phosphate <=> Orthophosphate + Cholesterol + Acyl phosphate

31957. R32338
   Ethanol + Acyl phosphate <=> Orthophosphate + Long-chain-fatty-acyl ethyl ester

31958. R32226
   Triacylglycerol + Ethanol <=> Long-chain-fatty-acyl ethyl ester + 1,3-Diacylglycerol

31959. R32324
   Ethanol + 1-Radyl-2-acyl-sn-glycero-3-phosphocholine <=> Long-chain-fatty-acyl ethyl ester + 1-Organyl-2-lyso-sn-glycero-3-phosphocholine

31960. R32326
   Ethanol + Phospholipid <=> Long-chain-fatty-acyl ethyl ester + Lysophospholipid

31961. R32328
   Ethanol + Plasmenylcholine <=> Long-chain-fatty-acyl ethyl ester + 1-(1-Alkenyl)-sn-glycero-3-phosphocholine

31962. R32340
   Ethanol + Ester <=> Alcohol + Long-chain-fatty-acyl ethyl ester

31963. R32343
   Ethanol + Phosphatidylserine <=> Long-chain-fatty-acyl ethyl ester + 1-Acyl-sn-glycero-3-phosphoserine

31964. R32586
   CDP-glycerol + Phosphatidylserine <=> CDP-acylglycerol + 1-Acyl-sn-glycero-3-phosphoserine

31965. R33328
   Coniferyl alcohol + Phosphatidylserine <=> 1-Acyl-sn-glycero-3-phosphoserine + Coniferyl ester

31966. R33619
   sn-Glycero-3-phosphocholine + Phosphatidylserine <=> 2-Acyl-sn-glycero-3-phosphocholine + 1-Acyl-sn-glycero-3-phosphoserine

31967. R33621
   sn-Glycero-3-phosphocholine + Phosphatidylserine <=> 1-Acyl-sn-glycero-3-phosphocholine + 1-Acyl-sn-glycero-3-phosphoserine

31968. R33754
   Tropine + Phosphatidylserine <=> O-Acyltropine + 1-Acyl-sn-glycero-3-phosphoserine

31969. R34519
   Phospholipid + 1-Acyl-sn-glycero-3-phosphoserine <=> Phosphatidylserine + Lysophospholipid

31970. R32214
   Phosphatidate + 2-Acyl-sn-glycero-3-phosphoserine <=> 1-Acyl-sn-glycerol 3-phosphate + Phosphatidylserine

31971. R32215
   Phosphatidate + 2-Acyl-sn-glycero-3-phosphoserine <=> Phosphatidylserine + 2-Acyl-sn-glycerol 3-phosphate

31972. R32254
   Triacylglycerol + 2-Acyl-sn-glycero-3-phosphoserine <=> Phosphatidylserine + 1,3-Diacylglycerol

31973. R32344
   Ethanol + Phosphatidylserine <=> Long-chain-fatty-acyl ethyl ester + 2-Acyl-sn-glycero-3-phosphoserine

31974. R32346
   Ethanol + Linoleoylphosphatidylcholine <=> 1-Linoleoylglycerophosphocholine + Long-chain-fatty-acyl ethyl ester

31975. R31861
   Phosphatidylethanolamine + 1-Linoleoylglycerophosphocholine <=> Linoleoylphosphatidylcholine + 1-Acyl-sn-glycero-3-phosphoethanolamine

31976. R31862
   Phosphatidylethanolamine + 1-Linoleoylglycerophosphocholine <=> Linoleoylphosphatidylcholine + 2-Acyl-sn-glycero-3-phosphoethanolamine

31977. R32202
   Phosphatidate + 1-Linoleoylglycerophosphocholine <=> 1-Acyl-sn-glycerol 3-phosphate + Linoleoylphosphatidylcholine

31978. R32203
   Phosphatidate + 1-Linoleoylglycerophosphocholine <=> Linoleoylphosphatidylcholine + 2-Acyl-sn-glycerol 3-phosphate

31979. R32248
   Triacylglycerol + 1-Linoleoylglycerophosphocholine <=> Linoleoylphosphatidylcholine + 1,3-Diacylglycerol

31980. R32588
   CDP-glycerol + Linoleoylphosphatidylcholine <=> CDP-acylglycerol + 1-Linoleoylglycerophosphocholine

31981. R32577
   CDP-glycerol + 1-Acyl-sn-glycero-3-phosphoglycerol <=> CDP-acylglycerol + Glycerophosphoglycerol

31982. R32578
   CDP-glycerol + Coniferyl ester <=> Coniferyl alcohol + CDP-acylglycerol

31983. R32579
   CDP-glycerol + 1-Radyl-2-acyl-sn-glycero-3-phosphocholine <=> CDP-acylglycerol + 1-Organyl-2-lyso-sn-glycero-3-phosphocholine

31984. R32580
   CDP-glycerol + Phospholipid <=> CDP-acylglycerol + Lysophospholipid

31985. R32581
   CDP-glycerol + Plasmenylcholine <=> CDP-acylglycerol + 1-(1-Alkenyl)-sn-glycero-3-phosphocholine

31986. R32582
   CDP-glycerol + 1-Phosphatidyl-D-myo-inositol <=> CDP-acylglycerol + 1-Acylglycerophosphoinositol

31987. R32583
   CDP-glycerol + O-Acyltropine <=> Tropine + CDP-acylglycerol

31988. R32584
   CDP-glycerol + Acyl phosphate <=> Orthophosphate + CDP-acylglycerol

31989. R32585
   CDP-glycerol + Ester <=> Alcohol + CDP-acylglycerol

31990. R32587
   CDP-glycerol + Phosphatidylserine <=> CDP-acylglycerol + 2-Acyl-sn-glycero-3-phosphoserine

31991. R32590
   CDP-glycerol + Palmitoylphosphatidylcholine <=> CDP-acylglycerol + 1-Palmitoylglycerophosphocholine

31992. R32592
   CDP-glycerol + 5'-Acylphosphouridine <=> Xanthosine 5'-phosphate + CDP-acylglycerol

31993. R32593
   CDP-glycerol + 1-Alkyl-2-acylglycerol <=> CDP-acylglycerol + 1-Alkyl-sn-glycerol

31994. R32594
   CDP-glycerol + 5'-Acylphosphoadenosine <=> AMP + CDP-acylglycerol

31995. R32596
   CDP-glycerol + 3beta-Hydroxysteroid ester <=> CDP-acylglycerol + 3beta-Hydroxysteroid

31996. R32597
   CDP-glycerol + Oleoylphosphatidylcholine <=> CDP-acylglycerol + 1-Oleoylglycerophosphocholine

31997. R32598
   CDP-glycerol + 1,2-Diacyl-3-beta-D-galactosyl-sn-glycerol <=> CDP-acylglycerol + 2-Acyl-3-O-(beta-D-galactosyl)-sn-glycerol

31998. R32600
   CDP-glycerol + 1-Alkyl-2-acylglycerophosphoethanolamine <=> CDP-acylglycerol + 1-Alkyl-sn-glycero-3-phosphoethanolamine

31999. R32601
   CDP-glycerol + 1-Acyl-sn-glycero-3-phosphocholine <=> sn-Glycero-3-phosphocholine + CDP-acylglycerol

32000. R32602
   CDP-glycerol + 2-Acyl-sn-glycero-3-phosphocholine <=> sn-Glycero-3-phosphocholine + CDP-acylglycerol

32001. R32603
   CDP-glycerol + 2-Acyl-3-O-(beta-D-galactosyl)-sn-glycerol <=> CDP-acylglycerol + 3-beta-D-Galactosyl-sn-glycerol

32002. R32604
   CDP-glycerol + 1-O-Alkyl-2-acetyl-3-acyl-sn-glycerol <=> CDP-acylglycerol + 1-Alkyl-2-acetyl-sn-glycerol

32003. R32605
   CDP-glycerol + 1-Acyl-sn-glycero-3-phosphoethanolamine <=> sn-Glycero-3-phosphoethanolamine + CDP-acylglycerol

32004. R31834
   Phosphatidylethanolamine + sn-Glycero-3-phosphoethanolamine <=> 2 2-Acyl-sn-glycero-3-phosphoethanolamine

32005. R31827
   Phosphatidylethanolamine + 1-Acyl-sn-glycerol 3-phosphate <=> Phosphatidate + 2-Acyl-sn-glycero-3-phosphoethanolamine

32006. R31826
   Phosphatidylethanolamine + 1-Acyl-sn-glycerol 3-phosphate <=> Phosphatidate + 1-Acyl-sn-glycero-3-phosphoethanolamine

32007. R31835
   Phosphatidylethanolamine + 1-Acylglycerol <=> 1-Acyl-sn-glycero-3-phosphoethanolamine + 1,3-Diacylglycerol

32008. R31841
   Phosphatidylethanolamine + 1-Oleoylglycerophosphocholine <=> Oleoylphosphatidylcholine + 1-Acyl-sn-glycero-3-phosphoethanolamine

32009. R31842
   Phosphatidylethanolamine + 1-Oleoylglycerophosphocholine <=> Oleoylphosphatidylcholine + 2-Acyl-sn-glycero-3-phosphoethanolamine

32010. R32184
   Phosphatidate + 1-Oleoylglycerophosphocholine <=> 1-Acyl-sn-glycerol 3-phosphate + Oleoylphosphatidylcholine

32011. R32185
   Phosphatidate + 1-Oleoylglycerophosphocholine <=> Oleoylphosphatidylcholine + 2-Acyl-sn-glycerol 3-phosphate

32012. R32239
   Triacylglycerol + 1-Oleoylglycerophosphocholine <=> Oleoylphosphatidylcholine + 1,3-Diacylglycerol

32013. R32361
   Ethanol + Oleoylphosphatidylcholine <=> 1-Oleoylglycerophosphocholine + Long-chain-fatty-acyl ethyl ester

32014. R33346
   Coniferyl alcohol + Oleoylphosphatidylcholine <=> 1-Oleoylglycerophosphocholine + Coniferyl ester

32015. R33299
   Coniferyl alcohol + 1-Acyl-sn-glycero-3-phosphoglycerol <=> Glycerophosphoglycerol + Coniferyl ester

32016. R33313
   Coniferyl alcohol + 1-Radyl-2-acyl-sn-glycero-3-phosphocholine <=> 1-Organyl-2-lyso-sn-glycero-3-phosphocholine + Coniferyl ester

32017. R33315
   Coniferyl alcohol + Phospholipid <=> Lysophospholipid + Coniferyl ester

32018. R33317
   Coniferyl alcohol + Plasmenylcholine <=> 1-(1-Alkenyl)-sn-glycero-3-phosphocholine + Coniferyl ester

32019. R33318
   Coniferyl alcohol + 1-Phosphatidyl-D-myo-inositol <=> 1-Acylglycerophosphoinositol + Coniferyl ester

32020. R33324
   Coniferyl alcohol + O-Acyltropine <=> Tropine + Coniferyl ester

32021. R33325
   Coniferyl alcohol + Acyl phosphate <=> Orthophosphate + Coniferyl ester

32022. R33326
   Coniferyl alcohol + Ester <=> Alcohol + Coniferyl ester

32023. R33329
   Coniferyl alcohol + Phosphatidylserine <=> 2-Acyl-sn-glycero-3-phosphoserine + Coniferyl ester

32024. R33331
   Coniferyl alcohol + Linoleoylphosphatidylcholine <=> 1-Linoleoylglycerophosphocholine + Coniferyl ester

32025. R33333
   Coniferyl alcohol + Palmitoylphosphatidylcholine <=> 1-Palmitoylglycerophosphocholine + Coniferyl ester

32026. R33336
   Coniferyl alcohol + 5'-Acylphosphouridine <=> Xanthosine 5'-phosphate + Coniferyl ester

32027. R33338
   Coniferyl alcohol + 1-Alkyl-2-acylglycerol <=> 1-Alkyl-sn-glycerol + Coniferyl ester

32028. R33339
   Coniferyl alcohol + 5'-Acylphosphoadenosine <=> AMP + Coniferyl ester

32029. R33343
   Coniferyl alcohol + 3beta-Hydroxysteroid ester <=> 3beta-Hydroxysteroid + Coniferyl ester

32030. R33347
   Coniferyl alcohol + 1,2-Diacyl-3-beta-D-galactosyl-sn-glycerol <=> 2-Acyl-3-O-(beta-D-galactosyl)-sn-glycerol + Coniferyl ester

32031. R33353
   Coniferyl alcohol + 1-Alkyl-2-acylglycerophosphoethanolamine <=> 1-Alkyl-sn-glycero-3-phosphoethanolamine + Coniferyl ester

32032. R33356
   Coniferyl alcohol + 1-Acyl-sn-glycero-3-phosphocholine <=> sn-Glycero-3-phosphocholine + Coniferyl ester

32033. R33357
   Coniferyl alcohol + 2-Acyl-sn-glycero-3-phosphocholine <=> sn-Glycero-3-phosphocholine + Coniferyl ester

32034. R33358
   Coniferyl alcohol + 2-Acyl-3-O-(beta-D-galactosyl)-sn-glycerol <=> 3-beta-D-Galactosyl-sn-glycerol + Coniferyl ester

32035. R33359
   Coniferyl alcohol + 1-O-Alkyl-2-acetyl-3-acyl-sn-glycerol <=> 1-Alkyl-2-acetyl-sn-glycerol + Coniferyl ester

32036. R33360
   Coniferyl alcohol + 1-Acyl-sn-glycero-3-phosphoethanolamine <=> sn-Glycero-3-phosphoethanolamine + Coniferyl ester

32037. R31920
   Sterol + 2-Acyl-sn-glycero-3-phosphoethanolamine <=> sn-Glycero-3-phosphoethanolamine + Steryl ester

32038. R31973
   Dolichol + 2-Acyl-sn-glycero-3-phosphoethanolamine <=> sn-Glycero-3-phosphoethanolamine + Acyldolichol

32039. R32174
   Phosphatidate + sn-Glycero-3-phosphoethanolamine <=> 1-Acyl-sn-glycerol 3-phosphate + 1-Acyl-sn-glycero-3-phosphoethanolamine

32040. R31843
   Phosphatidylethanolamine + Glycerophosphodiester <=> 1-Acyl-sn-glycero-3-phosphoethanolamine + Lysophospholipid

32041. R31847
   Phosphatidylethanolamine + 1,2-Diacyl-3-beta-D-galactosyl-sn-glycerol <=> 1-Acyl-sn-glycero-3-phosphoethanolamine + Acyl1-monogalactosyl-diacylglycerol

32042. R31851
   Phosphatidylethanolamine + 1-Alkyl-2-acetyl-sn-glycerol <=> 1-O-Alkyl-2-acetyl-3-acyl-sn-glycerol + 1-Acyl-sn-glycero-3-phosphoethanolamine

32043. R31852
   Phosphatidylethanolamine + 1-Alkyl-2-acetyl-sn-glycerol <=> 1-O-Alkyl-2-acetyl-3-acyl-sn-glycerol + 2-Acyl-sn-glycero-3-phosphoethanolamine

32044. R32194
   Phosphatidate + 1-Alkyl-2-acetyl-sn-glycerol <=> 1-Acyl-sn-glycerol 3-phosphate + 1-O-Alkyl-2-acetyl-3-acyl-sn-glycerol

32045. R32195
   Phosphatidate + 1-Alkyl-2-acetyl-sn-glycerol <=> 2-Acyl-sn-glycerol 3-phosphate + 1-O-Alkyl-2-acetyl-3-acyl-sn-glycerol

32046. R32157
   Phosphatidate + Monolysocardiolipin <=> 2-Acyl-sn-glycerol 3-phosphate + Cardiolipin

32047. R32167
   Phosphatidate + sn-Glycero-3-phosphocholine <=> 2-Acyl-sn-glycerol 3-phosphate + 2-Acyl-sn-glycero-3-phosphocholine

32048. R32175
   Phosphatidate + sn-Glycero-3-phosphoethanolamine <=> 2-Acyl-sn-glycerol 3-phosphate + 1-Acyl-sn-glycero-3-phosphoethanolamine

32049. R32177
   Phosphatidate + sn-Glycero-3-phosphoethanolamine <=> 2-Acyl-sn-glycerol 3-phosphate + 2-Acyl-sn-glycero-3-phosphoethanolamine

32050. R32179
   Phosphatidate + 1-Acylglycerol <=> 2-Acyl-sn-glycerol 3-phosphate + 1,3-Diacylglycerol

32051. R32187
   Phosphatidate + Glycerophosphodiester <=> 2-Acyl-sn-glycerol 3-phosphate + Lysophospholipid

32052. R32191
   Phosphatidate + 1,2-Diacyl-3-beta-D-galactosyl-sn-glycerol <=> 2-Acyl-sn-glycerol 3-phosphate + Acyl1-monogalactosyl-diacylglycerol

32053. R32197
   Phosphatidate + 1-Alkyl-sn-glycero-3-phosphoethanolamine <=> 2-Acyl-sn-glycerol 3-phosphate + 1-Alkyl-2-acylglycerophosphoethanolamine

32054. R32199
   Phosphatidate + 1-(1-Alkenyl)-sn-glycero-3-phosphocholine <=> Plasmenylcholine + 2-Acyl-sn-glycerol 3-phosphate

32055. R32201
   Phosphatidate + 1-Alkyl-sn-glycero-3-phosphate <=> 2-Acyl-sn-glycerol 3-phosphate + 2-Acyl-1-alkyl-sn-glycero-3-phosphate

32056. R32205
   Phosphatidate + 1-Palmitoylglycerophosphocholine <=> Palmitoylphosphatidylcholine + 2-Acyl-sn-glycerol 3-phosphate

32057. R31863
   Phosphatidylethanolamine + 1-Palmitoylglycerophosphocholine <=> Palmitoylphosphatidylcholine + 1-Acyl-sn-glycero-3-phosphoethanolamine

32058. R31864
   Phosphatidylethanolamine + 1-Palmitoylglycerophosphocholine <=> Palmitoylphosphatidylcholine + 2-Acyl-sn-glycero-3-phosphoethanolamine

32059. R32204
   Phosphatidate + 1-Palmitoylglycerophosphocholine <=> 1-Acyl-sn-glycerol 3-phosphate + Palmitoylphosphatidylcholine

32060. R32249
   Triacylglycerol + 1-Palmitoylglycerophosphocholine <=> Palmitoylphosphatidylcholine + 1,3-Diacylglycerol

32061. R32348
   Ethanol + Palmitoylphosphatidylcholine <=> 1-Palmitoylglycerophosphocholine + Long-chain-fatty-acyl ethyl ester

32062. R30406
   Cholesterol + 1-Hexadecanoyl-2-(9Z-octadecenoyl)-sn-glycero-3-phosphocholine <=> 1-Palmitoylglycerophosphocholine + Cholesteryl oleate

32063. R30407
   Cholesterol + 1-Hexadecanoyl-2-(9Z-octadecenoyl)-sn-glycero-3-phosphate <=> 1-Palmitoylglycerol 3-phosphate + Cholesteryl oleate

32064. R126551
   H2O + Cholesteryl oleate <=> Cholesterol + (9Z)-Octadecenoic acid

32065. R30376
   Cholesterol + O-Palmitoylglycoprotein <=> Tropomyosin + Cholesteryl palmitate

32066. R21342
   Oxygen + 2 H+ + Protein alanine <=> H2O + Tropomyosin

32067. R22043
   H2O + NAD+|NAD|Nicotinamideadenine dinucleotide|DPN|Diphosphopyridinenucleotide|Nadide| + Protein alanine <=> NADH|DPNH|Reducednicotinamide adenine dinucleotide| + H+ + Tropomyosin

32068. R17020
   H2O + NAD+|NAD|Nicotinamideadenine dinucleotide|DPN|Diphosphopyridinenucleotide|Nadide| + Plumbagin <=> NADH|DPNH|Reducednicotinamide adenine dinucleotide| + Oxygen + H+ + Menadione

32069. R26874
   5,10-Methylenetetrahydrofolate + 1,4-Naphthoquinone <=> Dihydrofolate + Menadione

32070. R26865
   5,10-Methylenetetrahydrofolate + Mesaconate <=> Dihydrofolate + 2,3-Dimethylmaleate

32071. R26866
   5,10-Methylenetetrahydrofolate + 2-Butenoate <=> Dihydrofolate + Tiglic acid

32072. R26867
   5,10-Methylenetetrahydrofolate + 4-Chlorophenol <=> Dihydrofolate + 4-Chloro-2-methylphenol

32073. R26871
   5,10-Methylenetetrahydrofolate + Precorrin 2 <=> Dihydrofolate + Precorrin 3A

32074. R26873
   5,10-Methylenetetrahydrofolate + 2-Hydroxymuconate <=> Dihydrofolate + 2-Hydroxy-5-methyl-cis,cis-muconate

32075. R26877
   5,10-Methylenetetrahydrofolate + Juglone <=> Dihydrofolate + Plumbagin

32076. R26879
   5,10-Methylenetetrahydrofolate + 3,5-Dihydroxy-1,4-naphthoquinone <=> Dihydrofolate + Droserone

32077. R26882
   5,10-Methylenetetrahydrofolate + 2-Hexaprenyl-6-methoxy-1,4-benzoquinone <=> Dihydrofolate + 2-Hexaprenyl-3-methyl-6-methoxy-1,4-benzoquinone

32078. R26884
   5,10-Methylenetetrahydrofolate + 2-Demethylmenaquinone <=> Dihydrofolate + Menaquinone

32079. R26886
   5,10-Methylenetetrahydrofolate + Quinoline-3,4-diol <=> Dihydrofolate + 2-Methylquinoline-3,4-diol

32080. R26888
   5,10-Methylenetetrahydrofolate + 4-Chlorobenzaldehyde <=> Dihydrofolate + 4-Chloroacetophenone

32081. R26891
   5,10-Methylenetetrahydrofolate + Diphenhydramine <=> Dihydrofolate + Orphenadrine

32082. R26902
   5,10-Methylenetetrahydrofolate + Bis-noryangonin <=> Dihydrofolate + Methylstyrylpyron

32083. R27046
   Dihydrofolate + Oil Orange SS <=> 5,10-Methylenetetrahydrofolate + Sudan I

32084. R27048
   Dihydrofolate + Menadiol <=> 5,10-Methylenetetrahydrofolate + 1,4-Dihydroxynaphthalene

32085. R131563
   1,4-Dihydroxy-2-naphthoate <=> CO2 + 1,4-Dihydroxynaphthalene

32086. R131766
   1,4-Dihydroxy-6-naphthoate <=> CO2 + 1,4-Dihydroxynaphthalene

32087. R27049
   Dihydrofolate + 2,3-Dihydroxytoluene <=> Catechol + 5,10-Methylenetetrahydrofolate

32088. R17118
   NADPH + Oxygen + H+ + Salicylate <=> H2O + NADP+|NADP|Nicotinamideadenine dinucleotide phosphate|beta-Nicotinamideadenine dinucleotide phosphate|TPN|Triphosphopyridinenucleotide| + CO2 + Catechol

32089. R12989
   NADPH + Oxygen + H+ + o-Toluate <=> H2O + NADP+|NADP|Nicotinamideadenine dinucleotide phosphate|beta-Nicotinamideadenine dinucleotide phosphate|TPN|Triphosphopyridinenucleotide| + 2-(Hydroxymethyl)benzoic acid

32090. R12990
   NADPH + Oxygen + H+ + [eIF5A-precursor]-deoxyhypusine <=> H2O + NADP+|NADP|Nicotinamideadenine dinucleotide phosphate|beta-Nicotinamideadenine dinucleotide phosphate|TPN|Triphosphopyridinenucleotide| + Protein N6-[(R)-4-amino-2-hydroxybutyl]-L-lysine

32091. R19873
   Oxygen + 2 H+ + [eIF5A-precursor]-deoxyhypusine <=> H2O + Protein N6-[(R)-4-amino-2-hydroxybutyl]-L-lysine

32092. R13001
   NADPH + Oxygen + H+ + Acetanilide <=> H2O + NADP+|NADP|Nicotinamideadenine dinucleotide phosphate|beta-Nicotinamideadenine dinucleotide phosphate|TPN|Triphosphopyridinenucleotide| + Acetaminophen

32093. R18429
   2 NADPH + Oxygen + H+ + 4-Chloroacetanilide <=> H2O + 2 NADP+|NADP|Nicotinamideadenine dinucleotide phosphate|beta-Nicotinamideadenine dinucleotide phosphate|TPN|Triphosphopyridinenucleotide| + Cl- + Acetaminophen

32094. R41682
   S-Acetyldihydrolipoamide + 4-Hydroxyaniline <=> Dihydrolipoamide + Acetaminophen

32095. R41792
   4-Hydroxyaniline + [Dihydrolipoyllysine-residue acetyltransferase] S-acetyldihydrolipoyllysine <=> Dihydrolipoylprotein + Acetaminophen

32096. R33119
   Dihydrolipoamide + [Dihydrolipoyllysine-residue (2-methylpropanoyl)transferase] S-(3-methylbutanoyl)dihydrolipoyllysine <=> Dihydrolipoylprotein + S-(3-Methylbutanoyl)-dihydrolipoamide

32097. R33120
   Dihydrolipoamide + [Dihydrolipoyllysine-residue (2-methylpropanoyl)transferase] S-(2-methylpropanoyl)dihydrolipoyllysine <=> Dihydrolipoylprotein + S-(2-Methylpropanoyl)-dihydrolipoamide

32098. R33121
   Dihydrolipoamide + [Dihydrolipoyllysine-residue (2-methylpropanoyl)transferase] S-(2-methylbutanoyl)dihydrolipoyllysine <=> Dihydrolipoylprotein + S-(2-Methylbutanoyl)-dihydrolipoamide

32099. R33261
   Coniferyl alcohol + [Dihydrolipoyllysine-residue acetyltransferase] S-acetyldihydrolipoyllysine <=> Dihydrolipoylprotein + Coniferyl acetate

32100. R30934
   N-Acetylneuraminate + Coniferyl acetate <=> Coniferyl alcohol + N-Acetyl-9-O-acetylneuraminate

32101. R30928
   N-Acetylneuraminate + Fusarenone X <=> N-Acetyl-9-O-acetylneuraminate + Nivalenol

32102. R30931
   N-Acetylneuraminate + Cerberin <=> N-Acetyl-9-O-acetylneuraminate + Neriifolin

32103. R30961
   N-Acetylneuraminate + Loganin pentaacetate <=> N-Acetyl-9-O-acetylneuraminate + 7-Epiloganin tetraacetate

32104. R30964
   N-Acetylneuraminate + 1-Radyl-2-acetyl-sn-glycero-3-phospholipid <=> N-Acetyl-9-O-acetylneuraminate + 1-Organyl-2-lyso-sn-glycero-3-phospholipid

32105. R30967
   N-Acetylneuraminate + Ethyl acetate <=> Ethanol + N-Acetyl-9-O-acetylneuraminate

32106. R30976
   N-Acetylneuraminate + 2-Acetyl-1-alkyl-sn-glycero-3-phosphate <=> 1-Alkyl-sn-glycero-3-phosphate + N-Acetyl-9-O-acetylneuraminate

32107. R30460
   Primary alcohol + 2-Acyl-1-alkyl-sn-glycero-3-phosphate <=> Long-chain ester + 1-Alkyl-sn-glycero-3-phosphate

32108. R30458
   Primary alcohol + O-1-Alk-1-enyl-2-acyl-sn-glycero-3-phosphoethanolamine <=> Long-chain ester + 1-(1-Alkenyl)-sn-glycero-3-phosphoethanolamine

32109. R30462
   Primary alcohol + Acyl1-monogalactosyl-diacylglycerol <=> Long-chain ester + 1,2-Diacyl-3-beta-D-galactosyl-sn-glycerol

32110. R30463
   Primary alcohol + Lysophospholipid <=> Long-chain ester + Glycerophosphodiester

32111. R40514
   Long-chain ester + Tricalcium phosphate <=> Orthophosphate + Primary alcohol + Acyl phosphate

32112. R33615
   sn-Glycero-3-phosphocholine + Acyl phosphate <=> Orthophosphate + 2-Acyl-sn-glycero-3-phosphocholine

32113. R32166
   Phosphatidate + sn-Glycero-3-phosphocholine <=> 1-Acyl-sn-glycerol 3-phosphate + 2-Acyl-sn-glycero-3-phosphocholine

32114. R32230
   Triacylglycerol + sn-Glycero-3-phosphocholine <=> 2-Acyl-sn-glycero-3-phosphocholine + 1,3-Diacylglycerol

32115. R32374
   Ethanol + 2-Acyl-sn-glycero-3-phosphocholine <=> sn-Glycero-3-phosphocholine + Long-chain-fatty-acyl ethyl ester

32116. R32352
   Ethanol + 5'-Acylphosphouridine <=> Xanthosine 5'-phosphate + Long-chain-fatty-acyl ethyl ester

32117. R32354
   Ethanol + 5'-Acylphosphoadenosine <=> AMP + Long-chain-fatty-acyl ethyl ester

32118. R32363
   Ethanol + 1,2-Diacyl-3-beta-D-galactosyl-sn-glycerol <=> Long-chain-fatty-acyl ethyl ester + 2-Acyl-3-O-(beta-D-galactosyl)-sn-glycerol

32119. R32369
   Ethanol + 1-Alkyl-2-acylglycerophosphoethanolamine <=> Long-chain-fatty-acyl ethyl ester + 1-Alkyl-sn-glycero-3-phosphoethanolamine

32120. R32373
   Ethanol + 1-Acyl-sn-glycero-3-phosphocholine <=> sn-Glycero-3-phosphocholine + Long-chain-fatty-acyl ethyl ester

32121. R32375
   Ethanol + 2-Acyl-3-O-(beta-D-galactosyl)-sn-glycerol <=> Long-chain-fatty-acyl ethyl ester + 3-beta-D-Galactosyl-sn-glycerol

32122. R32376
   Ethanol + 1-O-Alkyl-2-acetyl-3-acyl-sn-glycerol <=> 1-Alkyl-2-acetyl-sn-glycerol + Long-chain-fatty-acyl ethyl ester

32123. R32244
   Triacylglycerol + 1-Alkyl-2-acetyl-sn-glycerol <=> 1-O-Alkyl-2-acetyl-3-acyl-sn-glycerol + 1,3-Diacylglycerol

32124. R33653
   sn-Glycero-3-phosphocholine + 1-O-Alkyl-2-acetyl-3-acyl-sn-glycerol <=> 1-Alkyl-2-acetyl-sn-glycerol + 2-Acyl-sn-glycero-3-phosphocholine

32125. R32844
   Testosterone + 1-Alkyl-2-acetyl-sn-glycerol <=> 1-Alkyl-sn-glycerol + Testosterone acetate

32126. R33351
   Coniferyl alcohol + 1-Alkyl-2-acetyl-sn-glycerol <=> 1-Alkyl-sn-glycerol + Coniferyl acetate

32127. R32036
   (-)-Menthol + Coniferyl acetate <=> Coniferyl alcohol + (-)-Menthyl acetate

32128. R32314
   Ethanol + Coniferyl acetate <=> Coniferyl alcohol + Ethyl acetate

32129. R32817
   Testosterone + Coniferyl acetate <=> Coniferyl alcohol + Testosterone acetate

32130. R30674
   L-Homoserine + Testosterone acetate <=> Testosterone + O-Acetyl-L-homoserine

32131. R20412
   Oxygen + 2 H+ + 3-Oxo-delta4-steroid <=> H2O + Testosterone

32132. R31001
   N-Acetylneuraminate + Testosterone acetate <=> Testosterone + N-Acetyl-7-O-acetylneuraminate

32133. R30977
   N-Acetylneuraminate + Aspirin <=> Salicylate + N-Acetyl-7-O-acetylneuraminate

32134. R30980
   N-Acetylneuraminate + Vindoline <=> Deacetylvindoline + N-Acetyl-7-O-acetylneuraminate

32135. R30983
   N-Acetylneuraminate + Acetic ester <=> Alcohol + N-Acetyl-7-O-acetylneuraminate

32136. R30992
   N-Acetylneuraminate + N-(Acetyloxy)benzenamine <=> Hydroxylaminobenzene + N-Acetyl-7-O-acetylneuraminate

32137. R28702
   L-Serine + N-(Acetyloxy)benzenamine <=> O-Acetyl-L-serine + Hydroxylaminobenzene

32138. R29785
   Phenol + N-(Acetyloxy)benzenamine <=> Phenyl acetate + Hydroxylaminobenzene

32139. R30671
   L-Homoserine + N-(Acetyloxy)benzenamine <=> O-Acetyl-L-homoserine + Hydroxylaminobenzene

32140. R30993
   N-Acetylneuraminate + N-(Acetyloxy)benzenamine <=> Hydroxylaminobenzene + N-Acetyl-4-O-acetylneuraminate

32141. R30994
   N-Acetylneuraminate + N-(Acetyloxy)benzenamine <=> Hydroxylaminobenzene + N-Acetyl-9-O-acetylneuraminate

32142. R32054
   (-)-Menthol + N-(Acetyloxy)benzenamine <=> Hydroxylaminobenzene + (-)-Menthyl acetate

32143. R32342
   Ethanol + N-(Acetyloxy)benzenamine <=> Ethyl acetate + Hydroxylaminobenzene

32144. R32834
   Testosterone + N-(Acetyloxy)benzenamine <=> Hydroxylaminobenzene + Testosterone acetate

32145. R33327
   Coniferyl alcohol + N-(Acetyloxy)benzenamine <=> Hydroxylaminobenzene + Coniferyl acetate

32146. R33262
   Coniferyl alcohol + 16-Dehydropregnenolone acetate <=> 16,17-Didehydropregnenolone + Coniferyl acetate

32147. R33263
   Coniferyl alcohol + Deoxycorticosterone acetate <=> 11-Deoxycorticosterone + Coniferyl acetate

32148. R33264
   Coniferyl alcohol + Acetyleugenol <=> Eugenol + Coniferyl acetate

32149. R33265
   Coniferyl alcohol + 9alpha-Fluoro-6alpha-methylprednisolone 21-acetate <=> 9alpha-Fluoro-11beta,17alpha,21-trihydroxy-6alpha-methylpregna-1,4-diene-3,20-dione + Coniferyl acetate

32150. R33452
   beta-D-Galactoside + 9alpha-Fluoro-6alpha-methylprednisolone 21-acetate <=> 6-Acetyl-beta-D-galactoside + 9alpha-Fluoro-11beta,17alpha,21-trihydroxy-6alpha-methylpregna-1,4-diene-3,20-dione

32151. R33691
   Tropine + 9alpha-Fluoro-6alpha-methylprednisolone 21-acetate <=> Acetyltropine + 9alpha-Fluoro-11beta,17alpha,21-trihydroxy-6alpha-methylpregna-1,4-diene-3,20-dione

32152. R33578
   beta-D-Galactoside + Acetyltropine <=> Tropine + 6-Acetyl-beta-D-galactoside

32153. R28712
   L-Serine + 6-Acetyl-beta-D-galactoside <=> beta-D-Galactoside + O-Acetyl-L-serine

32154. R21978
   H2O + NAD+|NAD|Nicotinamideadenine dinucleotide|DPN|Diphosphopyridinenucleotide|Nadide| + beta-D-Fucoside <=> NADH|DPNH|Reducednicotinamide adenine dinucleotide| + H+ + beta-D-Galactoside

32155. R17025
   H2O + NAD+|NAD|Nicotinamideadenine dinucleotide|DPN|Diphosphopyridinenucleotide|Nadide| + 13(1)-Hydroxy-magnesium-protoporphyrin IX 13-monomethyl ester <=> NADH|DPNH|Reducednicotinamide adenine dinucleotide| + Oxygen + H+ + Magnesium protoporphyrin monomethyl ester

32156. R20594
   Oxygen + 2 H+ + Magnesium protoporphyrin monomethyl ester <=> H2O + 13(1)-Hydroxy-magnesium-protoporphyrin IX 13-monomethyl ester

32157. R10357
   Hydrogen peroxide|H2O2|Oxydol| + 13(1)-Hydroxy-magnesium-protoporphyrin IX 13-monomethyl ester <=> 2 H2O + 13(1)-Oxo-magnesium-protoporphyrin IX 13-monomethyl ester

32158. R22098
   H2O + NAD+|NAD|Nicotinamideadenine dinucleotide|DPN|Diphosphopyridinenucleotide|Nadide| + Magnesium protoporphyrin monomethyl ester <=> NADH|DPNH|Reducednicotinamide adenine dinucleotide| + H+ + 13(1)-Hydroxy-magnesium-protoporphyrin IX 13-monomethyl ester

32159. R17036
   H2O + NAD+|NAD|Nicotinamideadenine dinucleotide|DPN|Diphosphopyridinenucleotide|Nadide| + Droloxifene <=> NADH|DPNH|Reducednicotinamide adenine dinucleotide| + Oxygen + H+ + Tamoxifen

32160. R17042
   H2O + NAD+|NAD|Nicotinamideadenine dinucleotide|DPN|Diphosphopyridinenucleotide|Nadide| + 13(S)-HODE <=> NADH|DPNH|Reducednicotinamide adenine dinucleotide| + Oxygen + H+ + 9-cis,11-trans-Octadecadienoate

32161. R20554
   Oxygen + 2 H+ + 9-cis,11-trans-Octadecadienoate <=> H2O + 13(S)-HODE

32162. R17318
   NADPH + Oxygen + H+ + 13(S)-HODE <=> H2O + NADP+|NADP|Nicotinamideadenine dinucleotide phosphate|beta-Nicotinamideadenine dinucleotide phosphate|TPN|Triphosphopyridinenucleotide| + 9,10-Epoxy-13-hydroxy-11-octadecenoate

32163. R17487
   NADH|DPNH|Reducednicotinamide adenine dinucleotide| + Oxygen + H+ + 13(S)-HODE <=> H2O + NAD+|NAD|Nicotinamideadenine dinucleotide|DPN|Diphosphopyridinenucleotide|Nadide| + 9,10-Epoxy-13-hydroxy-11-octadecenoate

32164. R129588
   H2O + 9,10-Epoxy-13-hydroxy-11-octadecenoate <=> 9,10,13-TriHOME

32165. R132804
   9,10,13-TriHOME <=> Hydrogen peroxide|H2O2|Oxydol| + 13(S)-HODE

32166. R132504
   13(S)-HODE <=> H2O + (9Z,11E,13E)-Octadecatrienoic acid

32167. R21575
   NADH|DPNH|Reducednicotinamide adenine dinucleotide| + Oxygen + H+ + 9-cis,11-trans-Octadecadienoate <=> 2 H2O + NAD+|NAD|Nicotinamideadenine dinucleotide|DPN|Diphosphopyridinenucleotide|Nadide| + (9Z,11E,13E)-Octadecatrienoic acid

32168. R17172
   NADH|DPNH|Reducednicotinamide adenine dinucleotide| + Oxygen + H+ + 4-Hydroxyphthalate <=> H2O + NAD+|NAD|Nicotinamideadenine dinucleotide|DPN|Diphosphopyridinenucleotide|Nadide| + CO2 + 2,5-Dihydroxybenzoate

32169. R17177
   NADH|DPNH|Reducednicotinamide adenine dinucleotide| + Oxygen + H+ + 5-Hydroxyindolepyruvate <=> H2O + NAD+|NAD|Nicotinamideadenine dinucleotide|DPN|Diphosphopyridinenucleotide|Nadide| + CO2 + 5-Hydroxyindoleacetate

32170. R17178
   NADH|DPNH|Reducednicotinamide adenine dinucleotide| + Oxygen + H+ + 5-(3'-Carboxy-3'-oxopropyl)-4,6-dihydroxypicolinate <=> H2O + NAD+|NAD|Nicotinamideadenine dinucleotide|DPN|Diphosphopyridinenucleotide|Nadide| + CO2 + 5-(2'-Carboxyethyl)-4,6-dihydroxypicolinate

32171. R17179
   NADH|DPNH|Reducednicotinamide adenine dinucleotide| + Oxygen + H+ + 2-Oxopentanoic acid <=> H2O + NAD+|NAD|Nicotinamideadenine dinucleotide|DPN|Diphosphopyridinenucleotide|Nadide| + CO2 + Butanoic acid

32172. R17046
   NADPH + Oxygen + H+ + 2-Oxopentanoic acid <=> H2O + NADP+|NADP|Nicotinamideadenine dinucleotide phosphate|beta-Nicotinamideadenine dinucleotide phosphate|TPN|Triphosphopyridinenucleotide| + CO2 + Butanoic acid

32173. R19305
   2 NADPH + Oxygen + H+ + Phorbol 13-butanoate <=> H2O + 2 NADP+|NADP|Nicotinamideadenine dinucleotide phosphate|beta-Nicotinamideadenine dinucleotide phosphate|TPN|Triphosphopyridinenucleotide| + Butanoic acid + Phorbol

32174. R19377
   2 NADPH + Oxygen + H+ + Phorbol 12,13-dibutanoate <=> H2O + 2 NADP+|NADP|Nicotinamideadenine dinucleotide phosphate|beta-Nicotinamideadenine dinucleotide phosphate|TPN|Triphosphopyridinenucleotide| + Butanoic acid + Phorbol 13-butanoate

32175. R31609
   L-Carnitine + Phorbol 13-butanoate <=> O-Butanoylcarnitine + Phorbol

32176. R31555
   L-Carnitine + Butonate <=> O-Butanoylcarnitine + Metrifonate

32177. R31623
   L-Carnitine + Phorbol 12,13-dibutanoate <=> O-Butanoylcarnitine + Phorbol 13-butanoate

32178. R31658
   L-Carnitine + 5'-Butyrylphosphouridine <=> UMP + O-Butanoylcarnitine

32179. R22384
   2 H+ + 5-Fluorouridine monophosphate <=> UMP + Fluoride

32180. R38426
   Phorbol 13-butanoate + 5'-Butyrylphosphouridine <=> UMP + Phorbol 12,13-dibutanoate

32181. R40454
   UMP + Leucomycin A5 <=> 5'-Butyrylphosphouridine + Leucomycin V

32182. R34025
   Cortisol + Leucomycin A9 <=> Cortisol 21-acetate + Leucomycin V

32183. R34026
   Cortisol + Leucomycin A13 <=> Leucomycin V + Hydrocortisone caproate

32184. R34170
   Cortisone + Leucomycin A9 <=> Cortisone acetate + Leucomycin V

32185. R34308
   Salicylate + Leucomycin A9 <=> Aspirin + Leucomycin V

32186. R34511
   Cyclohexanol + Leucomycin A9 <=> Cyclohexyl acetate + Leucomycin V

32187. R28784
   L-Serine + Cyclohexyl acetate <=> Cyclohexanol + O-Acetyl-L-serine

32188. R13383
   NADPH + Oxygen + H+ + Cyclohexane <=> H2O + NADP+|NADP|Nicotinamideadenine dinucleotide phosphate|beta-Nicotinamideadenine dinucleotide phosphate|TPN|Triphosphopyridinenucleotide| + Cyclohexanol

32189. R13002
   NADPH + Oxygen + H+ + Rotenone <=> H2O + NADP+|NADP|Nicotinamideadenine dinucleotide phosphate|beta-Nicotinamideadenine dinucleotide phosphate|TPN|Triphosphopyridinenucleotide| + 12a-Hydroxyrotenone

32190. R13003
   NADPH + Oxygen + H+ + Rotenone <=> H2O + NADP+|NADP|Nicotinamideadenine dinucleotide phosphate|beta-Nicotinamideadenine dinucleotide phosphate|TPN|Triphosphopyridinenucleotide| + Sumatrol

32191. R13004
   NADPH + Oxygen + H+ + Ginkgolide A <=> H2O + NADP+|NADP|Nicotinamideadenine dinucleotide phosphate|beta-Nicotinamideadenine dinucleotide phosphate|TPN|Triphosphopyridinenucleotide| + Ginkgolide B

32192. R13006
   NADPH + Oxygen + H+ + Ginkgolide B <=> H2O + NADP+|NADP|Nicotinamideadenine dinucleotide phosphate|beta-Nicotinamideadenine dinucleotide phosphate|TPN|Triphosphopyridinenucleotide| + Ginkgolide C

32193. R13007
   NADPH + Oxygen + H+ + Ginkgolide J <=> H2O + NADP+|NADP|Nicotinamideadenine dinucleotide phosphate|beta-Nicotinamideadenine dinucleotide phosphate|TPN|Triphosphopyridinenucleotide| + Ginkgolide C

32194. R13636
   NADPH + Oxygen + H+ + Ginkgolide M <=> H2O + NADP+|NADP|Nicotinamideadenine dinucleotide phosphate|beta-Nicotinamideadenine dinucleotide phosphate|TPN|Triphosphopyridinenucleotide| + Ginkgolide C

32195. R19881
   Oxygen + 2 H+ + Ginkgolide B <=> H2O + Ginkgolide C

32196. R19882
   Oxygen + 2 H+ + Ginkgolide J <=> H2O + Ginkgolide C

32197. R20191
   Oxygen + 2 H+ + Ginkgolide M <=> H2O + Ginkgolide C

32198. R13005
   NADPH + Oxygen + H+ + Ginkgolide A <=> H2O + NADP+|NADP|Nicotinamideadenine dinucleotide phosphate|beta-Nicotinamideadenine dinucleotide phosphate|TPN|Triphosphopyridinenucleotide| + Ginkgolide J

32199. R19880
   Oxygen + 2 H+ + Ginkgolide A <=> H2O + Ginkgolide J

32200. R13008
   NADPH + Oxygen + H+ + Hypericin <=> H2O + NADP+|NADP|Nicotinamideadenine dinucleotide phosphate|beta-Nicotinamideadenine dinucleotide phosphate|TPN|Triphosphopyridinenucleotide| + Pseudohypericin

32201. R13010
   NADPH + Oxygen + H+ + Chloroquine <=> H2O + NADP+|NADP|Nicotinamideadenine dinucleotide phosphate|beta-Nicotinamideadenine dinucleotide phosphate|TPN|Triphosphopyridinenucleotide| + Hydroxychloroquine

32202. R21238
   Oxygen + 2 H+ + Chloroquine <=> H2O + Hydroxychloroquine

32203. R22166
   NADH|DPNH|Reducednicotinamide adenine dinucleotide| + H+ + Hydroxychloroquine <=> H2O + NAD+|NAD|Nicotinamideadenine dinucleotide|DPN|Diphosphopyridinenucleotide|Nadide| + Chloroquine

32204. R17180
   NADH|DPNH|Reducednicotinamide adenine dinucleotide| + Oxygen + H+ + 2-Quinolinecarboxylic acid <=> H2O + NAD+|NAD|Nicotinamideadenine dinucleotide|DPN|Diphosphopyridinenucleotide|Nadide| + CO2 + Quinolin-2-ol

32205. R17190
   NADH|DPNH|Reducednicotinamide adenine dinucleotide| + Oxygen + H+ + 2-Naphthoic acid <=> H2O + NAD+|NAD|Nicotinamideadenine dinucleotide|DPN|Diphosphopyridinenucleotide|Nadide| + CO2 + 2-Naphthol

32206. R17200
   NADH|DPNH|Reducednicotinamide adenine dinucleotide| + Oxygen + H+ + 2,3-Dihydroxy-2'-carboxybiphenyl <=> H2O + NAD+|NAD|Nicotinamideadenine dinucleotide|DPN|Diphosphopyridinenucleotide|Nadide| + CO2 + 2,2',3-Trihydroxybiphenyl

32207. R17078
   NADPH + Oxygen + H+ + 2,3-Dihydroxy-2'-carboxybiphenyl <=> H2O + NADP+|NADP|Nicotinamideadenine dinucleotide phosphate|beta-Nicotinamideadenine dinucleotide phosphate|TPN|Triphosphopyridinenucleotide| + CO2 + 2,2',3-Trihydroxybiphenyl

32208. R17643
   NADPH + Oxygen + H+ + 2,2',3-Trihydroxybiphenyl <=> H2O + NADP+|NADP|Nicotinamideadenine dinucleotide phosphate|beta-Nicotinamideadenine dinucleotide phosphate|TPN|Triphosphopyridinenucleotide| + 2,2',3-Trihydroxydiphenylether

32209. R17784
   2 NADPH + Oxygen + H+ + 2,2',3-Trihydroxydiphenylether <=> H2O + 2 NADP+|NADP|Nicotinamideadenine dinucleotide phosphate|beta-Nicotinamideadenine dinucleotide phosphate|TPN|Triphosphopyridinenucleotide| + Catechol + 1,2,3-Trihydroxybenzene

32210. R13014
   NADPH + Oxygen + H+ + Fluorene <=> H2O + NADP+|NADP|Nicotinamideadenine dinucleotide phosphate|beta-Nicotinamideadenine dinucleotide phosphate|TPN|Triphosphopyridinenucleotide| + Fluoren-9-ol

32211. R19885
   Oxygen + 2 H+ + Fluorene <=> H2O + Fluoren-9-ol

32212. R22168
   NADH|DPNH|Reducednicotinamide adenine dinucleotide| + H+ + Fluoren-9-ol <=> H2O + NAD+|NAD|Nicotinamideadenine dinucleotide|DPN|Diphosphopyridinenucleotide|Nadide| + Fluorene

32213. R17201
   NADH|DPNH|Reducednicotinamide adenine dinucleotide| + Oxygen + H+ + 2-Hydroxy-6-oxo-6-(2-carboxyphenyl)-hexa-2,4-dienoate <=> H2O + NAD+|NAD|Nicotinamideadenine dinucleotide|DPN|Diphosphopyridinenucleotide|Nadide| + CO2 + 2-Hydroxy-6-oxo-6-(2-hydroxyphenyl)-hexa-2,4-dienoate

32214. R17202
   NADH|DPNH|Reducednicotinamide adenine dinucleotide| + Oxygen + H+ + 2-Oxopimelate <=> H2O + NAD+|NAD|Nicotinamideadenine dinucleotide|DPN|Diphosphopyridinenucleotide|Nadide| + CO2 + Adipate

32215. R17205
   NADH|DPNH|Reducednicotinamide adenine dinucleotide| + Oxygen + H+ + 5-Carboxyvanillic acid <=> H2O + NAD+|NAD|Nicotinamideadenine dinucleotide|DPN|Diphosphopyridinenucleotide|Nadide| + CO2 + 3-O-Methylgallate

32216. R17206
   NADH|DPNH|Reducednicotinamide adenine dinucleotide| + Oxygen + H+ + 4-Nitrobenzoic acid <=> H2O + NAD+|NAD|Nicotinamideadenine dinucleotide|DPN|Diphosphopyridinenucleotide|Nadide| + CO2 + 4-Nitrophenol

32217. R17212
   NADH|DPNH|Reducednicotinamide adenine dinucleotide| + Oxygen + H+ + 3-Phosphonopyruvate <=> H2O + NAD+|NAD|Nicotinamideadenine dinucleotide|DPN|Diphosphopyridinenucleotide|Nadide| + CO2 + Phosphonoacetate

32218. R17213
   NADH|DPNH|Reducednicotinamide adenine dinucleotide| + Oxygen + H+ + 5-Guanidino-2-oxopentanoate <=> H2O + NAD+|NAD|Nicotinamideadenine dinucleotide|DPN|Diphosphopyridinenucleotide|Nadide| + CO2 + 4-Guanidinobutanoate

32219. R17217
   NADH|DPNH|Reducednicotinamide adenine dinucleotide| + Oxygen + H+ + L-2-Amino-6-oxoheptanedioate <=> H2O + NAD+|NAD|Nicotinamideadenine dinucleotide|DPN|Diphosphopyridinenucleotide|Nadide| + CO2 + L-2-Aminoadipate

32220. R17227
   NADH|DPNH|Reducednicotinamide adenine dinucleotide| + Oxygen + H+ + Phenylpyruvate <=> H2O + NAD+|NAD|Nicotinamideadenine dinucleotide|DPN|Diphosphopyridinenucleotide|Nadide| + CO2 + Phenylacetic acid

32221. R17233
   NADH|DPNH|Reducednicotinamide adenine dinucleotide| + Oxygen + H+ + 4-Methyl-2-oxopentanoate <=> H2O + NAD+|NAD|Nicotinamideadenine dinucleotide|DPN|Diphosphopyridinenucleotide|Nadide| + CO2 + 3-Methylbutanoic acid